One subsystem of ecoli (jotech/gapseq), a genome-scale metabolic model of an organism or community that the file does not name: 3 reactions and 3 genes.

- 2-Oxoglutarate + L-Leucine <=> L-Glutamate + 4MOP in the cytosol. L-Leucine:2-oxoglutarate aminotransferase (EC 2.6.1.6, 2.6.1.42), encoded by NP_415448.1 or NP_418478.1 or YP_026247.1. KEGG R01090; MetaNetX MNXR96229.
- 2-Oxoglutarate + L-Valine <=> L-Glutamate + 3-Methyl-2-oxobutanoate in the cytosol. L-Valine:2-oxoglutarate aminotransferase (EC 2.6.1.6, 2.6.1.42), encoded by NP_415448.1 or NP_418478.1 or YP_026247.1. KEGG R01214; MetaNetX MNXR96230.
- 2-Oxoglutarate + L-Isoleucine <=> L-Glutamate + 3MOP in the cytosol. L-Isoleucine:2-oxoglutarate aminotransferase (EC 2.6.1.6, 2.6.1.42), encoded by NP_415448.1 or NP_418478.1 or YP_026247.1. KEGG R02199; MetaNetX MNXR96228.

Subsystem: PWY-8184